One subsystem of Eutrema_salsugineum_SEED_model (dengxiao01/model_contorl), a genome-scale metabolic model of Eutrema salsugineum: 4 reactions and 4 genes.
The model file names no subsystems; reactions are grouped by the subsystem or pathway that their identifiers have in BiGG, VMH, KEGG or MetaCyc, so a group may be only a fragment of its pathway.

reaction | equation | compartment | EC | gene rule | PMID
Sulfite:oxygen oxidoreductase | H2O + O2 + Sulfite => H2O2 + Sulfate + H+ | peroxisome_0 | 1.8.3.1 | Thhalv10022262m | -
AMP sulfite glutathione disulfide oxidoreductase adenosine 5 phosphosulfate forming | 2 GSH + APS => AMP + H+ + Sulfite + Oxidized glutathione | cytosol_0 | 1.8.4.9 | Thhalv10028642m or Thhalv10025134m or Thhalv10023459m | -
Sulfite:oxygen oxidoreductase | H2O + O2 + Sulfite => H2O2 + Sulfate + H+ | cytosol_0 | 1.8.3.1 | Thhalv10022262m | -
AMP sulfite glutathione disulfide oxidoreductase adenosine 5 phosphosulfate forming d0 | 2 GSH + APS => AMP + H+ + Sulfite + Oxidized glutathione | stroma_0 | 1.8.4.9 | Thhalv10028642m or Thhalv10025134m or Thhalv10023459m | -

Genes: Thhalv10022262m, Thhalv10028642m, Thhalv10025134m, Thhalv10023459m

Subsystem: Sulfur metabolism